Cardiolipin Biosynthesis CL(8:0/11:0/14:0/a-17:0) (SMP0667546)

Organism: Rattus norvegicus
Category: Metabolite Pathway / Metabolic
Propagated by homology from SMP0226636

Summary
Cardiolipin (CL) is an important component of the inner mitochondrial membrane where it constitutes about 20% of the total lipid composition. It is essential for the optimal function of numerous enzymes that are involved in mitochondrial energy metabolism (Wikipedia). Cardiolipin biosynthesis occurs mainly in the mitochondria, but there also exists an alternative synthesis route for CDP-diacylglycerol that takes place in the endoplasmic reticulum. This second route may supplement this pathway. All membrane-localized enzymes are coloured dark green in the image. First, dihydroxyacetone phosphate (or glycerone phosphate) from glycolysis is used by the cytosolic enzyme glycerol-3-phosphate dehydrogenase [NAD(+)] to synthesize sn-glycerol 3-phosphate. Second, the mitochondrial outer membrane enzyme glycerol-3-phosphate acyltransferase esterifies an acyl-group to the sn-1 position of sn-glycerol 3-phosphate to form 1-acyl-sn-glycerol 3-phosphate (lysophosphatidic acid or LPA). Third, the enzyme 1-acyl-sn-glycerol-3-phosphate acyltransferase converts LPA into phosphatidic acid (PA or 1,2-diacyl-sn-glycerol 3-phosphate) by esterifying an acyl-group to the sn-2 position of the glycerol backbone. PA is then transferred to the inner mitochondrial membrane to continue cardiolipin synthesis. Fourth, magnesium-dependent phosphatidate cytidylyltransferase catalyzes the conversion of PA into CDP-diacylglycerol. Fifth, CDP-diacylglycerol--glycerol-3-phosphate 3-phosphatidyltransferase synthesizes phosphatidylglycerophosphate (PGP). Sixth, phosphatidylglycerophosphatase and protein-tyrosine phosphatase dephosphorylates PGP to form phosphatidylglycerol (PG). Last, cardiolipin synthase catalyzes the synthesis of cardiolipin by transferring a phosphatidyl group from a second CDP-diacylglycerol to PG. It requires a divalent metal cation cofactor.

References
PMID 15057822, PMID 22673903, PMID 15489334, PMID 15632090